# Biosynthesis of secondary metabolites - Streptococcus ferus (part 1 of 2)
KEGG pathway sfer01110
Organism: Streptococcus ferus (Prokaryotes > Bacteria > Bacilli > Streptococcus)
Genes are placed on KEGG's reference pathway by orthology. The organism may not use every step.
Class: Pathway map

[Valine/isoleucine biosynthesis, pyruvate => valine / 2-oxobutanoate => isoleucine (module M00019, complete in this genome)]
Step 1: Pyruvate <=> (S)-2-Acetolactate. (S)-2-Acetolactate + CO2 <=> 2 Pyruvate (R00226, EC 2.2.1.6). Catalysed by acetolactate synthase I/II/III large subunit: ilvB (NCTC12278_00258), aldS (NCTC12278_00724); acetolactate synthase I/III small subunit: ilvH (NCTC12278_00259).
Step 2: (S)-2-Acetolactate <=> 3-Hydroxy-3-methyl-2-oxobutanoic acid (R05071, EC 1.1.1.86). Catalysed by ketol-acid reductoisomerase: ilvC (NCTC12278_00260).
Step 3: 3-Hydroxy-3-methyl-2-oxobutanoic acid <=> (R)-2,3-Dihydroxy-3-methylbutanoate. (R)-2,3-Dihydroxy-3-methylbutanoate + NADP+ <=> 3-Hydroxy-3-methyl-2-oxobutanoic acid + NADPH + H+ (R04440, EC 1.1.1.86). Catalysed by ketol-acid reductoisomerase: ilvC.
- Alternative to steps 2-3: (S)-2-Acetolactate => (R)-2,3-Dihydroxy-3-methylbutanoate. (R)-2,3-Dihydroxy-3-methylbutanoate + NADP+ <=> (S)-2-Acetolactate + NADPH + H+ (R04439, EC 1.1.1.86). Catalysed by ketol-acid reductoisomerase: ilvC.
Step 4: (R)-2,3-Dihydroxy-3-methylbutanoate <=> 3-Methyl-2-oxobutanoic acid. (R)-2,3-Dihydroxy-3-methylbutanoate <=> 3-Methyl-2-oxobutanoic acid + H2O (R04441, EC 4.2.1.9). Catalysed by dihydroxy-acid dehydratase: ilvD (NCTC12278_00253).
Step 5: 3-Methyl-2-oxobutanoic acid <=> L-Valine. L-Valine + 2-Oxoglutarate <=> 3-Methyl-2-oxobutanoic acid + L-Glutamate (R01214, EC 2.6.1.42). Catalysed by branched-chain amino acid aminotransferase: bcaT (NCTC12278_00831).
Step 6: New starting compound: 2-Oxobutanoate <=> (S)-2-Aceto-2-hydroxybutanoate. Pyruvate + 2-Oxobutanoate <=> (S)-2-Aceto-2-hydroxybutanoate + CO2 (R08648, EC 2.2.1.6). Catalysed by acetolactate synthase I/II/III large subunit: ilvB, aldS; acetolactate synthase I/III small subunit: ilvH.
Step 7: (S)-2-Aceto-2-hydroxybutanoate <=> (R)-3-Hydroxy-3-methyl-2-oxopentanoate (R05069, EC 1.1.1.86). Catalysed by ketol-acid reductoisomerase: ilvC.
Step 8: (R)-3-Hydroxy-3-methyl-2-oxopentanoate <=> (R)-2,3-Dihydroxy-3-methylpentanoate. (R)-2,3-Dihydroxy-3-methylpentanoate + NADP+ <=> (R)-3-Hydroxy-3-methyl-2-oxopentanoate + NADPH + H+ (R05068, EC 1.1.1.86). Catalysed by ketol-acid reductoisomerase: ilvC.
Step 9: (R)-2,3-Dihydroxy-3-methylpentanoate <=> (S)-3-Methyl-2-oxopentanoic acid. (R)-2,3-Dihydroxy-3-methylpentanoate <=> (S)-3-Methyl-2-oxopentanoic acid + H2O (R05070, EC 4.2.1.9). Catalysed by dihydroxy-acid dehydratase: ilvD.
Step 10: (S)-3-Methyl-2-oxopentanoic acid <=> L-Isoleucine. L-Isoleucine + 2-Oxoglutarate <=> (S)-3-Methyl-2-oxopentanoic acid + L-Glutamate (R02199, EC 2.6.1.42). Catalysed by branched-chain amino acid aminotransferase: bcaT.

[Histidine biosynthesis, PRPP => histidine (module M00026, complete in this genome)]
Step 1: 5-Phospho-alpha-D-ribose 1-diphosphate <=> 1-(5-Phospho-D-ribosyl)-ATP. 1-(5-Phospho-D-ribosyl)-ATP + Diphosphate <=> ATP + 5-Phospho-alpha-D-ribose 1-diphosphate (R01071, EC 2.4.2.17). Catalysed by ATP phosphoribosyltransferase: hisG (NCTC12278_01243); ATP phosphoribosyltransferase regulatory subunit: hisZ (NCTC12278_01244).
Step 2: 1-(5-Phospho-D-ribosyl)-ATP <=> Phosphoribosyl-AMP. 1-(5-Phospho-D-ribosyl)-ATP + H2O <=> Phosphoribosyl-AMP + Diphosphate (R04035, EC 3.6.1.31). Catalysed by phosphoribosyl-ATP pyrophosphohydrolase: hisE (NCTC12278_01235).
Step 3: Phosphoribosyl-AMP <=> 5-(5-Phospho-D-ribosylaminoformimino)-1-(5-phosphoribosyl)-imidazole-4-carboxamide. Phosphoribosyl-AMP + H2O <=> 5-(5-Phospho-D-ribosylaminoformimino)-1-(5-phosphoribosyl)-imidazole-4-carboxamide (R04037, EC 3.5.4.19). Catalysed by phosphoribosyl-AMP cyclohydrolase: hisIE (NCTC12278_01236).
Step 4: 5-(5-Phospho-D-ribosylaminoformimino)-1-(5-phosphoribosyl)-imidazole-4-carboxamide <=> N-(5'-Phospho-D-1'-ribulosylformimino)-5-amino-1-(5''-phospho-D-ribosyl)-4-imidazolecarboxamide (R04640, EC 5.3.1.16). Catalysed by phosphoribosylformimino-5-aminoimidazole carboxamide ribotide isomerase: hisA (NCTC12278_01238).
Step 5: N-(5'-Phospho-D-1'-ribulosylformimino)-5-amino-1-(5''-phospho-D-ribosyl)-4-imidazolecarboxamide <=> D-erythro-1-(Imidazol-4-yl)glycerol 3-phosphate. N-(5'-Phospho-D-1'-ribulosylformimino)-5-amino-1-(5''-phospho-D-ribosyl)-4-imidazolecarboxamide + L-Glutamine <=> D-erythro-1-(Imidazol-4-yl)glycerol 3-phosphate + 1-(5'-Phosphoribosyl)-5-amino-4-imidazolecarboxamide + L-Glutamate (R04558, EC 4.3.2.10). Catalysed by imidazole glycerol-phosphate synthase subunit HisF: hisF (NCTC12278_01237); imidazole glycerol-phosphate synthase subunit HisH: hisH (NCTC12278_01239).
Step 6: D-erythro-1-(Imidazol-4-yl)glycerol 3-phosphate <=> 3-(Imidazol-4-yl)-2-oxopropyl phosphate. D-erythro-1-(Imidazol-4-yl)glycerol 3-phosphate <=> 3-(Imidazol-4-yl)-2-oxopropyl phosphate + H2O (R03457, EC 4.2.1.19). Catalysed by imidazoleglycerol-phosphate dehydratase: hisB (NCTC12278_01240).
Step 7: 3-(Imidazol-4-yl)-2-oxopropyl phosphate <=> L-Histidinol phosphate. L-Histidinol phosphate + 2-Oxoglutarate <=> 3-(Imidazol-4-yl)-2-oxopropyl phosphate + L-Glutamate (R03243, EC 2.6.1.9). Catalysed by histidinol-phosphate aminotransferase: hisC (NCTC12278_01245).
Step 8: L-Histidinol phosphate <=> L-Histidinol. L-Histidinol phosphate + H2O <=> L-Histidinol + Orthophosphate (R03013, EC 3.1.3.15). Catalysed by histidinol-phosphatase (PHP family): NCTC12278_00683.
Step 9: L-Histidinol <=> L-Histidinal. L-Histidinol + NAD+ <=> L-Histidinal + NADH + H+ (R03012, EC 1.1.1.23). Catalysed by histidinol dehydrogenase: hisD (NCTC12278_01242).
Step 10: L-Histidinal <=> L-Histidine. L-Histidinal + H2O + NAD+ <=> L-Histidine + NADH + H+ (R01163, EC 1.1.1.23). Catalysed by histidinol dehydrogenase: hisD.

[Tryptophan biosynthesis, chorismate => tryptophan (module M00023, complete in this genome)]
Step 1: Chorismate <=> Anthranilate. Chorismate + Ammonia <=> Anthranilate + Pyruvate + H2O (R00985, EC 4.1.3.27). Catalysed by anthranilate synthase component I: trpE (NCTC12278_00492); anthranilate synthase component II: trpG (NCTC12278_00493). Alternatively: Chorismate + L-Glutamine <=> Anthranilate + Pyruvate + L-Glutamate (R00986, EC 4.1.3.27). Catalysed by anthranilate synthase component I: trpE; anthranilate synthase component II: trpG.
Step 2: Anthranilate <=> N-(5-Phospho-D-ribosyl)anthranilate. N-(5-Phospho-D-ribosyl)anthranilate + Diphosphate <=> Anthranilate + 5-Phospho-alpha-D-ribose 1-diphosphate (R01073, EC 2.4.2.18). Catalysed by anthranilate phosphoribosyltransferase: trpD (NCTC12278_00494).
Step 3: N-(5-Phospho-D-ribosyl)anthranilate <=> 1-(2-Carboxyphenylamino)-1-deoxy-D-ribulose 5-phosphate (R03509, EC 5.3.1.24). Catalysed by phosphoribosylanthranilate isomerase: trpF (NCTC12278_00496).
Step 4: 1-(2-Carboxyphenylamino)-1-deoxy-D-ribulose 5-phosphate <=> Indoleglycerol phosphate. 1-(2-Carboxyphenylamino)-1-deoxy-D-ribulose 5-phosphate <=> Indoleglycerol phosphate + CO2 + H2O (R03508, EC 4.1.1.48). Catalysed by indole-3-glycerol phosphate synthase: trpC (NCTC12278_00495).
Step 5: Indoleglycerol phosphate <=> L-Tryptophan. L-Serine + Indoleglycerol phosphate <=> L-Tryptophan + D-Glyceraldehyde 3-phosphate + H2O (R02722, EC 4.2.1.20). Catalysed by tryptophan synthase alpha chain: trpA (NCTC12278_00498); tryptophan synthase beta chain: trpB (NCTC12278_00497).

[Threonine biosynthesis, aspartate => homoserine => threonine (module M00018, complete in this genome)]
Step 1: L-Aspartate <=> 4-Phospho-L-aspartate. ATP + L-Aspartate <=> ADP + 4-Phospho-L-aspartate (R00480, EC 2.7.2.4). Catalysed by aspartate kinase: thrA (NCTC12278_01550).
Step 2: 4-Phospho-L-aspartate <=> L-Aspartate 4-semialdehyde. L-Aspartate 4-semialdehyde + Orthophosphate + NADP+ <=> 4-Phospho-L-aspartate + NADPH + H+ (R02291, EC 1.2.1.11). Catalysed by aspartate-semialdehyde dehydrogenase: asd (NCTC12278_00944).
Step 3: L-Aspartate 4-semialdehyde <=> L-Homoserine. L-Homoserine + NAD+ <=> L-Aspartate 4-semialdehyde + NADH + H+ (R01773, EC 1.1.1.3). Catalysed by homoserine dehydrogenase: hom (NCTC12278_01007). Alternatively: L-Homoserine + NADP+ <=> L-Aspartate 4-semialdehyde + NADPH + H+ (R01775, EC 1.1.1.3). Catalysed by homoserine dehydrogenase: hom.
Step 4: L-Homoserine <=> O-Phospho-L-homoserine. ATP + L-Homoserine <=> ADP + O-Phospho-L-homoserine (R01771, EC 2.7.1.39). Catalysed by homoserine kinase: thrB (NCTC12278_01006).
Step 5: O-Phospho-L-homoserine <=> L-Threonine. O-Phospho-L-homoserine + H2O <=> L-Threonine + Orthophosphate (R01466, EC 4.2.3.1). Catalysed by threonine synthase: thrC (NCTC12278_00108).

[Leucine biosynthesis, 2-oxoisovalerate => 2-oxoisocaproate (module M00432, complete in this genome)]
Step 1: 3-Methyl-2-oxobutanoic acid + Acetyl-CoA <=> alpha-Isopropylmalate. alpha-Isopropylmalate + CoA <=> Acetyl-CoA + 3-Methyl-2-oxobutanoic acid + H2O (R01213, EC 2.3.3.13). Catalysed by 2-isopropylmalate synthase: leuA (NCTC12278_00601).
Step 2: alpha-Isopropylmalate <=> (2R,3S)-3-Isopropylmalate. alpha-Isopropylmalate <=> 2-Isopropylmaleate + H2O (R03968, EC 4.2.1.33). Catalysed by 3-isopropylmalate/(R)-2-methylmalate dehydratase large subunit: leuC (NCTC12278_00604); 3-isopropylmalate/(R)-2-methylmalate dehydratase small subunit: leuD (NCTC12278_00605). Then: (2R,3S)-3-Isopropylmalate <=> 2-Isopropylmaleate + H2O (R04001, EC 4.2.1.33). Catalysed by 3-isopropylmalate/(R)-2-methylmalate dehydratase large subunit: leuC; 3-isopropylmalate/(R)-2-methylmalate dehydratase small subunit: leuD.
Step 3: (2R,3S)-3-Isopropylmalate => 4-Methyl-2-oxopentanoate. (2R,3S)-3-Isopropylmalate + NAD+ <=> (2S)-2-Isopropyl-3-oxosuccinate + NADH + H+ (R04426, EC 1.1.1.85). Catalysed by 3-isopropylmalate dehydrogenase: leuB (NCTC12278_00602). Then: 4-Methyl-2-oxopentanoate + CO2 <=> (2S)-2-Isopropyl-3-oxosuccinate (R01652). Non-enzymatic.

[dTDP-L-Rha biosynthesis, Glc-1P => dTDP-L-Rha (module M00793, complete in this genome)]
Step 1: D-Glucose 1-phosphate <=> dTDP-glucose. dTTP + D-Glucose 1-phosphate <=> Diphosphate + dTDP-glucose (R02328, EC 2.7.7.24). Catalysed by glucose-1-phosphate thymidylyltransferase: rmlA (NCTC12278_00716).
Step 2: dTDP-glucose <=> dTDP-4-oxo-6-deoxy-D-glucose. dTDP-glucose <=> dTDP-4-oxo-6-deoxy-D-glucose + H2O (R06513, EC 4.2.1.46). Catalysed by dTDP-glucose 4,6-dehydratase: rmlB (NCTC12278_00719).
Step 3: dTDP-4-oxo-6-deoxy-D-glucose <=> dTDP-4-dehydro-beta-L-rhamnose (R06514, EC 5.1.3.13). Catalysed by dTDP-4-dehydrorhamnose 3,5-epimerase: cps19fO (NCTC12278_00717).
Step 4: dTDP-4-dehydro-beta-L-rhamnose <=> dTDP-L-rhamnose. dTDP-L-rhamnose + NADP+ <=> dTDP-4-dehydro-beta-L-rhamnose + NADPH + H+ (R02777, EC 1.1.1.133). Catalysed by dTDP-4-dehydrorhamnose reductase: strL (NCTC12278_01159).

[C10-C20 isoprenoid biosynthesis, bacteria (module M00364, complete in this genome)]
Step 1: Dimethylallyl diphosphate + Isopentenyl diphosphate <=> Geranyl diphosphate. Dimethylallyl diphosphate + Isopentenyl diphosphate <=> Diphosphate + Geranyl diphosphate (R01658, EC 2.5.1.1). Catalysed by geranylgeranyl diphosphate synthase, type II: NCTC12278_00541.
Step 2: Geranyl diphosphate + Isopentenyl diphosphate <=> trans,trans-Farnesyl diphosphate. Geranyl diphosphate + Isopentenyl diphosphate <=> Diphosphate + trans,trans-Farnesyl diphosphate (R02003, EC 2.5.1.10). Catalysed by geranylgeranyl diphosphate synthase, type II: NCTC12278_00541.
Step 3: trans,trans-Farnesyl diphosphate + Isopentenyl diphosphate <=> Geranylgeranyl diphosphate. trans,trans-Farnesyl diphosphate + Isopentenyl diphosphate <=> Diphosphate + Geranylgeranyl diphosphate (R02061, EC 2.5.1.29). Catalysed by geranylgeranyl diphosphate synthase, type II: NCTC12278_00541.

[Cysteine biosynthesis, serine => cysteine (module M00021, complete in this genome)]
Step 1: L-Serine <=> O-Acetyl-L-serine. L-Serine + Acetyl-CoA <=> O-Acetyl-L-serine + CoA (R00586, EC 2.3.1.30). Catalysed by serine O-acetyltransferase: cysE (NCTC12278_00192).
Step 2: O-Acetyl-L-serine + Hydrogen sulfide <=> L-Cysteine. O-Acetyl-L-serine + Hydrogen sulfide <=> L-Cysteine + Acetate (R00897, EC 2.5.1.47). Catalysed by cysteine synthase: cysK (NCTC12278_00449).

[Lysine biosynthesis, DAP aminotransferase pathway, aspartate => lysine (module M00527, partly present)]
Step 1: L-Aspartate <=> 4-Phospho-L-aspartate. Reaction R00480 (thrA), as in step 1 of module M00018.
Step 2: 4-Phospho-L-aspartate <=> L-Aspartate 4-semialdehyde. Reaction R02291 (asd), as in step 2 of module M00018.
Step 3: L-Aspartate 4-semialdehyde <=> (2S,4S)-4-Hydroxy-2,3,4,5-tetrahydrodipicolinate. L-Aspartate 4-semialdehyde + Pyruvate <=> (2S,4S)-4-Hydroxy-2,3,4,5-tetrahydrodipicolinate + H2O (R10147, EC 4.3.3.7). Catalysed by 4-hydroxy-tetrahydrodipicolinate synthase: dapA (NCTC12278_00943).
Step 4: (2S,4S)-4-Hydroxy-2,3,4,5-tetrahydrodipicolinate <=> 2,3,4,5-Tetrahydrodipicolinate. 2,3,4,5-Tetrahydrodipicolinate + NAD+ + H2O <=> (2S,4S)-4-Hydroxy-2,3,4,5-tetrahydrodipicolinate + NADH + H+ (R04198, EC 1.17.1.8). Catalysed by 4-hydroxy-tetrahydrodipicolinate reductase: dapB (NCTC12278_01077). Alternatively: 2,3,4,5-Tetrahydrodipicolinate + NADP+ + H2O <=> (2S,4S)-4-Hydroxy-2,3,4,5-tetrahydrodipicolinate + NADPH + H+ (R04199, EC 1.17.1.8). Catalysed by 4-hydroxy-tetrahydrodipicolinate reductase: dapB.
Step 5: 2,3,4,5-Tetrahydrodipicolinate <=> LL-2,6-Diaminoheptanedioate. Reaction R07613. No gene is listed for this step.
Step 6: LL-2,6-Diaminoheptanedioate <=> meso-2,6-Diaminoheptanedioate. Reaction R02735. No gene is listed for this step.
Step 7: meso-2,6-Diaminoheptanedioate <=> L-Lysine. meso-2,6-Diaminoheptanedioate <=> L-Lysine + CO2 (R00451, EC 4.1.1.20). Catalysed by diaminopimelate decarboxylase: lysA (NCTC12278_01524).

[Shikimate pathway, phosphoenolpyruvate + erythrose-4P => chorismate (module M00022, partly present)]
Step 1: Phosphoenolpyruvate + D-Erythrose 4-phosphate <=> 2-Dehydro-3-deoxy-D-arabino-heptonate 7-phosphate. Phosphoenolpyruvate + D-Erythrose 4-phosphate + H2O <=> 2-Dehydro-3-deoxy-D-arabino-heptonate 7-phosphate + Orthophosphate (R01826, EC 2.5.1.54). Catalysed by 3-deoxy-7-phosphoheptulonate synthase: aroF (NCTC12278_01620), aroG (NCTC12278_01621).
Step 2: 2-Dehydro-3-deoxy-D-arabino-heptonate 7-phosphate <=> 3-Dehydroquinate. 2-Dehydro-3-deoxy-D-arabino-heptonate 7-phosphate <=> 3-Dehydroquinate + Orthophosphate (R03083, EC 4.2.3.4). Catalysed by 3-dehydroquinate synthase: aroB (NCTC12278_01214).
Step 3: 3-Dehydroquinate <=> 3-Dehydroshikimate. 3-Dehydroquinate <=> 3-Dehydroshikimate + H2O (R03084, EC 4.2.1.10). Catalysed by 3-dehydroquinate dehydratase I: aroD (NCTC12278_01216).
Step 4: 3-Dehydroshikimate <=> Shikimate. Reaction R02413. No gene is listed for this step.
Step 5: Shikimate <=> Shikimate 3-phosphate. ATP + Shikimate <=> ADP + Shikimate 3-phosphate (R02412, EC 2.7.1.71). Catalysed by shikimate kinase: aroK (NCTC12278_01207).
Step 6: Shikimate 3-phosphate <=> 5-O-(1-Carboxyvinyl)-3-phosphoshikimate. Phosphoenolpyruvate + Shikimate 3-phosphate <=> Orthophosphate + 5-O-(1-Carboxyvinyl)-3-phosphoshikimate (R03460, EC 2.5.1.19). Catalysed by 3-phosphoshikimate 1-carboxyvinyltransferase: aroA (NCTC12278_01208).
Step 7: 5-O-(1-Carboxyvinyl)-3-phosphoshikimate <=> Chorismate. 5-O-(1-Carboxyvinyl)-3-phosphoshikimate <=> Chorismate + Orthophosphate (R01714, EC 4.2.3.5). Catalysed by chorismate synthase: aroC (NCTC12278_01213).

[C5 isoprenoid biosynthesis, mevalonate pathway (module M00095, partly present)]
Step 1: Acetyl-CoA <=> Acetoacetyl-CoA. Reaction R00238. No gene is listed for this step.
Step 2: Acetoacetyl-CoA + Acetyl-CoA <=> (S)-3-Hydroxy-3-methylglutaryl-CoA. (S)-3-Hydroxy-3-methylglutaryl-CoA + CoA <=> Acetyl-CoA + H2O + Acetoacetyl-CoA (R01978, EC 2.3.3.10). Catalysed by hydroxymethylglutaryl-CoA synthase: pksG (NCTC12278_01036).
Step 3: (S)-3-Hydroxy-3-methylglutaryl-CoA <=> (R)-Mevalonate. Reaction R02082. No gene is listed for this step.
Step 4: (R)-Mevalonate <=> (R)-5-Phosphomevalonate. ATP + (R)-Mevalonate <=> ADP + (R)-5-Phosphomevalonate (R02245, EC 2.7.1.36). Catalysed by mevalonate kinase: mvaK1 (NCTC12278_01041).
Step 5: (R)-5-Phosphomevalonate <=> (R)-5-Diphosphomevalonate. ATP + (R)-5-Phosphomevalonate <=> ADP + (R)-5-Diphosphomevalonate (R03245, EC 2.7.4.2). Catalysed by phosphomevalonate kinase: NCTC12278_01039.
Step 6: (R)-5-Diphosphomevalonate <=> Isopentenyl diphosphate. ATP + (R)-5-Diphosphomevalonate <=> ADP + Orthophosphate + Isopentenyl diphosphate + CO2 (R01121, EC 4.1.1.33). Catalysed by diphosphomevalonate decarboxylase: mvaD (NCTC12278_01040).
Step 7: Isopentenyl diphosphate <=> Dimethylallyl diphosphate (R01123, EC 5.3.3.2). Catalysed by isopentenyl-diphosphate Delta-isomerase: fni (NCTC12278_01038).

[Ornithine-ammonia cycle (module M00978, partly present)]
Step 1: Ammonia <=> L-Glutamine. ATP + L-Glutamate + Ammonia <=> ADP + Orthophosphate + L-Glutamine (R00253, EC 6.3.1.2). Catalysed by glutamine synthetase: glnA (NCTC12278_01677).
Step 2: L-Glutamine <=> Carbamoyl phosphate. 2 ATP + L-Glutamine + HCO3- + H2O <=> 2 ADP + Orthophosphate + L-Glutamate + Carbamoyl phosphate (R00575, EC 6.3.5.5). Catalysed by carbamoyl-phosphate synthase large subunit: carB (NCTC12278_01095); carbamoyl-phosphate synthase small subunit: pyrA (NCTC12278_01103).
Step 3: Carbamoyl phosphate <=> L-Citrulline. Carbamoyl phosphate + L-Ornithine <=> Orthophosphate + L-Citrulline (R01398, EC 2.1.3.3). Catalysed by ornithine carbamoyltransferase: argF (NCTC12278_00520).
Step 4: L-Citrulline <=> N-(L-Arginino)succinate. ATP + L-Citrulline + L-Aspartate <=> AMP + Diphosphate + N-(L-Arginino)succinate (R01954, EC 6.3.4.5). Catalysed by argininosuccinate synthase: argG (NCTC12278_01709).
Step 5: N-(L-Arginino)succinate <=> L-Arginine. N-(L-Arginino)succinate <=> Fumarate + L-Arginine (R01086, EC 4.3.2.1). Catalysed by argininosuccinate lyase: argH (NCTC12278_01708).
Step 6: L-Arginine <=> CO2 + Ammonia. Reaction R13308. No gene is listed for this step.

[Phenylalanine biosynthesis, chorismate => phenylpyruvate => phenylalanine (module M00024, partly present)]
Step 1: Chorismate <=> Prephenate (R01715, EC 5.4.99.5). Catalysed by chorismate mutase: aroH (NCTC12278_01259).
Step 2: Prephenate <=> Phenylpyruvate. Prephenate <=> Phenylpyruvate + H2O + CO2 (R01373, EC 4.2.1.51). Catalysed by prephenate dehydratase: pheA (NCTC12278_01206).
Step 3: Phenylpyruvate <=> L-Phenylalanine. L-Phenylalanine + 2-Oxoglutarate <=> Phenylpyruvate + L-Glutamate (R00694, EC 2.6.1.9). Catalysed by histidinol-phosphate aminotransferase: hisC.

[Trehalose biosynthesis, D-glucose-1P => trehalose (module M00565, partly present)]
Step 1: D-Glucose 1-phosphate <=> ADP-glucose. ATP + D-Glucose 1-phosphate <=> Diphosphate + ADP-glucose (R00948, EC 2.7.7.27). Catalysed by glucose-1-phosphate adenylyltransferase: glgC_1 (NCTC12278_00646), glgC_2 (NCTC12278_00647).
Step 2: ADP-glucose <=> Amylose. ADP-glucose + Amylose <=> ADP + Amylose (R02421, EC 2.4.1.21). Catalysed by starch synthase: glgA (NCTC12278_00648).
Step 3: Amylose <=> Starch (R02110, EC 2.4.1.18). Catalysed by 1,4-alpha-glucan branching enzyme: glgB (NCTC12278_00645).
Step 4: Starch <=> Maltodextrin. Reaction R11261. No gene is listed for this step.
Step 5: Maltodextrin <=> 1-alpha-D-[(1->4)-alpha-D-Glucosyl](n-1)-alpha-D-glucopyranoside. Reaction R01824. No gene is listed for this step.
Step 6: 1-alpha-D-[(1->4)-alpha-D-Glucosyl](n-1)-alpha-D-glucopyranoside <=> alpha,alpha-Trehalose. Reaction R11256. No gene is listed for this step.

[Further reactions]
- (S)-3-Hydroxy-3-methylglutaryl-CoA <=> (R)-Mevalonate. (R)-Mevalonate + CoA + 2 NAD+ <=> (S)-3-Hydroxy-3-methylglutaryl-CoA + 2 NADH + 2 H+ (R02081, EC 1.1.1.88). Catalysed by hydroxymethylglutaryl-CoA reductase: mvaA (NCTC12278_01037).
- 2-Phosphoglycolate <=> Glycolate. 2-Phosphoglycolate + H2O <=> Glycolate + Orthophosphate (R01334, EC 3.1.3.18). Catalysed by phosphoglycolate phosphatase: NCTC12278_01234.
- Glycine <=> L-Serine. 5,10-Methylenetetrahydrofolate + Glycine + H2O <=> Tetrahydrofolate + L-Serine (R00945, EC 2.1.2.1). Catalysed by glycine hydroxymethyltransferase: glyA (NCTC12278_00957).
- Glycine <=> Ammonia. Glycine + Tetrahydrofolate + NAD+ <=> 5,10-Methylenetetrahydrofolate + Ammonia + CO2 + NADH + H+ (R01221, EC 1.4.1.27). Catalysed by dihydrolipoyl dehydrogenase: NCTC12278_00182.
- 5-Amino-6-(5'-phospho-D-ribitylamino)uracil <=> 5-Amino-6-(1-D-ribitylamino)uracil. 5-Amino-6-(5'-phospho-D-ribitylamino)uracil + H2O <=> 5-Amino-6-(1-D-ribitylamino)uracil + Orthophosphate (R07280, EC 3.1.3.104). Catalysed by FMN hydrolase / 5-amino-6-(5-phospho-D-ribitylamino)uracil phosphatase: supH_2 (NCTC12278_01014); 5-amino-6-(5-phospho-D-ribitylamino)uracil phosphatase: ywpJ (NCTC12278_00383).
- Riboflavin <=> FMN. ATP + Riboflavin <=> ADP + FMN (R00549, EC 2.7.1.26). Catalysed by riboflavin kinase / FMN adenylyltransferase: ribF (NCTC12278_00871).
- FMN <=> FAD. ATP + FMN <=> Diphosphate + FAD (R00161, EC 2.7.7.2). Catalysed by riboflavin kinase / FMN adenylyltransferase: ribF.
- D-Fructose 6-phosphate <=> D-Mannose 6-phosphate. D-Mannose 6-phosphate <=> D-Fructose 6-phosphate (R00772, EC 5.3.1.8). Catalysed by mannose-6-phosphate isomerase: manA (NCTC12278_01827).
- 4-(Cytidine 5'-diphospho)-2-C-methyl-D-erythritol <=> 2-Phospho-4-(cytidine 5'-diphospho)-2-C-methyl-D-erythritol. 4-(Cytidine 5'-diphospho)-2-C-methyl-D-erythritol + ATP <=> 2-Phospho-4-(cytidine 5'-diphospho)-2-C-methyl-D-erythritol + ADP (R05634, EC 2.7.1.148). Catalysed by 4-diphosphocytidyl-2-C-methyl-D-erythritol kinase: ipk (NCTC12278_00292).
- Anthraniloyl-CoA <=> 2-Methylquinolin-4-ol. Anthraniloyl-CoA + 2 Malonyl-CoA <=> 2-Methylquinolin-4-ol + 3 CO2 + 3 CoA (R12049, EC 2.3.1.-). Catalysed by acyl carrier protein: acpA (NCTC12278_00043), acpB (NCTC12278_01545).
- Indoleglycerol phosphate <=> Indole. Indoleglycerol phosphate <=> Indole + D-Glyceraldehyde 3-phosphate (R02340, EC 4.2.1.20). Catalysed by tryptophan synthase alpha chain: trpA; tryptophan synthase beta chain: trpB.
- L-Methionine <=> S-Adenosyl-L-methionine. Orthophosphate + Diphosphate + S-Adenosyl-L-methionine <=> ATP + L-Methionine + H2O (R00177, EC 2.5.1.6). Catalysed by S-adenosylmethionine synthetase: metK (NCTC12278_00619).
- Acetyl-CoA + Oxaloacetate <=> Citrate. Citrate + CoA <=> Acetyl-CoA + H2O + Oxaloacetate (R00351, EC 2.3.3.1, 2.3.3.5). Catalysed by citrate synthase: citZ (NCTC12278_00592).
- Citrate <=> cis-Aconitate. Citrate <=> cis-Aconitate + H2O (R01325, EC 4.2.1.3). Catalysed by aconitate hydratase: acnA (NCTC12278_00591).
- cis-Aconitate <=> Isocitrate. Isocitrate <=> cis-Aconitate + H2O (R01900, EC 4.2.1.3). Catalysed by aconitate hydratase: acnA.
- L-Arogenate <=> L-Phenylalanine. L-Arogenate <=> L-Phenylalanine + H2O + CO2 (R00691, EC 4.2.1.51). Catalysed by prephenate dehydratase: pheA.
- L-Glutamate + L-Cysteine => gamma-L-Glutamyl-L-cysteine. ATP + L-Glutamate + L-Cysteine <=> ADP + Orthophosphate + gamma-L-Glutamyl-L-cysteine (R00894, EC 6.3.2.2). Catalysed by glutamate---cysteine ligase: gshA (NCTC12278_01785).
- trans,trans-Farnesyl diphosphate <=> di-trans,poly-cis-Undecaprenyl diphosphate. trans,trans-Farnesyl diphosphate + 8 Isopentenyl diphosphate <=> di-trans,poly-cis-Undecaprenyl diphosphate + 8 Diphosphate (R06447, EC 2.5.1.31). Catalysed by undecaprenyl diphosphate synthase: uppS (NCTC12278_01570).
- Acyl-carrier protein + Malonyl-CoA <=> Malonyl-[acyl-carrier protein]. Malonyl-CoA + Acyl-carrier protein <=> CoA + Malonyl-[acyl-carrier protein] (R01626, EC 2.3.1.39). Catalysed by [acyl-carrier-protein] S-malonyltransferase: fabD (NCTC12278_01543).
- Acetyl-CoA <=> Malonyl-CoA. ATP + Acetyl-CoA + HCO3- <=> ADP + Orthophosphate + Malonyl-CoA (R00742, EC 6.4.1.2). Catalysed by acetyl-CoA carboxylase, biotin carboxylase subunit: accC (NCTC12278_01538); acetyl-CoA carboxylase carboxyl transferase subunit alpha: accA (NCTC12278_01536); acetyl-CoA carboxylase carboxyl transferase subunit beta: accD (NCTC12278_01537); acetyl-CoA carboxylase biotin carboxyl carrier protein: accB (NCTC12278_01540).
- Malonyl-CoA <=> Dodecanoyl-[acyl-carrier protein]. Malonyl-CoA + Acetyl-CoA <=> Dodecanoyl-[acyl-carrier protein] (R11671). Catalysed by 3-oxoacyl-[acyl-carrier protein] reductase: fabG1 (NCTC12278_01444), fabG_1 (NCTC12278_01542); [acyl-carrier-protein] S-malonyltransferase: fabD.
- Oxaloacetate <=> Phosphoenolpyruvate. ATP + Oxaloacetate <=> ADP + Phosphoenolpyruvate + CO2 (R00341, EC 4.1.1.49). Catalysed by phosphoenolpyruvate carboxykinase (ATP): NCTC12278_00597.
